hh2_transposed_filled_constrained (YahyaFarooqi/AntiGEM): genome-scale metabolic model of Bacillus subtilis subsp. subtilis str. 168
File hh2_transposed_filled_constrained.xml in the GitHub repository YahyaFarooqi/AntiGEM.

The model has 345 reactions, 351 metabolites and 343 genes. Metabolites by compartment: cytosol 333, extracellular space 18.
The model file names no subsystems; reactions are grouped by the subsystem or pathway that their identifiers have in BiGG, VMH, KEGG or MetaCyc, so a group may be only a fragment of its pathway.

Subsystems (reactions, genes):
- Lipids: 28, 21
- Nucleotide Salvage Pathway: 26, 19
- Cofactor and Prosthetic Group Biosynthesis: 24, 24
- Membrane Lipid Metabolism: 17, 10
- Purine and Pyrimidine Biosynthesis: 17, 16
- Cell Envelope Biosynthesis: 17, 18
- Exchange and demand reactions: 16, 0
- Valine, leucine, and isoleucine metabolism: 16, 15
- Tyrosine, Tryptophan, and Phenylalanine Metabolism: 12, 13
- Arginine and proline metabolism: 11, 16
- Transport: 9, 15
- Transport, extracellular: 9, 5
- Amino acids and related molecules: 9, 10
- Threonine and Lysine Metabolism: 9, 11
- Cell wall: 9, 13
- Folate Metabolism: 8, 10
- Citric Acid Cycle: 8, 14
- Methionine Metabolism: 7, 6
- Pentose phosphate pathway: 7, 5
- Fatty acid synthesis: 7, 9
- Histidine metabolism: 6, 6
- Alternate Carbon Metabolism: 6, 6
- Glycolysis / Gluconeogenesis: 5, 6
- Fatty Acid Degradation: 5, 9
- Alanine and Aspartate Metabolism: 4, 6
- Glycine and Serine Metabolism: 4, 4
- Nucleotides and nucleic acids: 4, 6
- Membrane bioenergetics: 3, 10
- Anaplerotic Reactions: 3, 3
- Valine, leucine and isoleucine degradation: 3, 4
- Pyruvate metabolism: 2, 2
- Coenzymes and prosthetic groups: 2, 2
- Biomass and maintenance functions: 2, 0
- Oxidative Phosphorylation: 2, 12
- Nucleotide Metabolism: 2, 2
- Purine metabolism: 2, 2
- Terpenoid backbone biosynthesis: 2, 0
- Teichoic acid biosynthesis: 2, 3
- Glyoxylate and dicarboxylate metabolism: 2, 4
- Ubiquinone and other terpenoid-quinone biosynthesis: 1, 1
- Methane metabolism: 1, 4
- Carbohydrate Metabolism: 1, 1
- Sulfur metabolism: 1, 1
- Alternate Carbon, Butanediol Metabolism: 1, 7
- Purine metabolism (De novo): 1, 2
- ROS Detoxification: 1, 3
- Cholesterol metabolism: 1, 0
- Folate biosynthesis: 1, 1
- Butanoate metabolism: 1, 0
- Glycerophospholipid metabolism: 1, 1
- Glutamate metabolism: 1, 1
- Pyrimidine metabolism: 1, 1
- Nucleotides: 1, 1
- Carbohydrates and related molecules: 1, 3
- Photorespiration/Glyoxylate Degredation: 1, 2
- Phosphate and sulfur: 1, 2
- Aminosugars metabolism: 1, 2

Biomass reaction B subtilis biomass  demand: 0.000367 10-Formyltetrahydrofolate + 0.266902 L-Alanine + 0.00467 AMP + 0.193021 L-Arginine + 0.147987 L-Asparagine + 0.148014 L-Aspartate + 105.053 ATP + 0.003205 Calcium + 5e-06 Cardiolipin B subtilis + 0.000251 CDP + 0.001042 CMP + 0.038902 CTP + 0.05699 L-Cysteine + 0.00011 Diglucosyl 1 2 diacylglycerol + 0.022982 DATP + 0.01738 DCTP + 0.017398 DGTP + 0.022899 DTTP + 0.00345 Iron (Fe3+) + 0.00018 GDP + 0.260335 L-Glutamine + 0.260378 L-Glutamate + 0.408288 Glycine + 0.000503 GMP + 0.003624 Glycerol teichoic acid n45 unlinked unsubstituted + 0.002347 Glycerol teichoic acid n45 unlinked D ala substituted + 0.001819 Glycerol teichoic acid n45 unlinked glucose substituted + 0.062667 GTP + 105 H2O + 0.081739 L-Histidine + 0.269905 L-Isoleucine + 0.706312 Potassium + 0.346445 L-Leucine + 7e-06 Lipoteichoic acid n24 linked glucose substituted + 6e-06 Lipoteichoic acid n24 linked N acetyl D glucosamine + 1.8e-05 Lipoteichoic acid n24 linked D alanine substituted + 1.5e-05 Lipoteichoic acid n24 linked unsubstituted + 0.323093 L-Lysine + 2.2e-05 Lysylphophatidylglycerol + 8.6e-05 Monoglucosyl 1 2 diacylglycerol + 0.113326 L-Methionine + 0.101714 Magnesium + 0.000266 Menaquinol 7 + 0.016164 Nicotinamide adenine dinucleotide + 0.000934 Nicotinamide adenine dinucleotide phosphate + 0.000216 Nicotinamide adenine dinucleotide phosphate - reduced + 0.101817 Peptidoglycan subunit of Bacillus subtilis + 0.000176 Phosphatidylglycerol B subtils + 0.175939 L-Phenylalanine + 0.000918 Diphosphate + 0.160642 L-Proline + 0.00056 Phosphatidylethanolamine B subtilis + 0.216213 L-Serine + 6.6e-05 Triglucosyl 1 2 diacylglycerol + 0.003112 Minor teichoic acid acetylgalactosamine glucose phosphate n30 + 0.186317 L-Threonine + 0.054336 L-Tryptophan + 0.110824 L-Tyrosine + 0.041501 UTP + 0.306734 L-Valine => 104.997 ADP + 105 H+ + 104.986 Phosphate